Cardiolipin Biosynthesis CL(10:0/i-13:0/i-13:0/a-21:0) (SMP0180875, PW182567)

Organism: Homo sapiens
Category: Metabolite Pathway / Metabolic

Description:
Cardiolipin (CL) is an important component of the inner mitochondrial membrane where it constitutes about 20% of the total lipid composition. It is essential for the optimal function of numerous enzymes that are involved in mitochondrial energy metabolism (Wikipedia). Cardiolipin biosynthesis occurs mainly in the mitochondria, but there also exists an alternative synthesis route for CDP-diacylglycerol that takes place in the endoplasmic reticulum. This second route may supplement this pathway. All membrane-localized enzymes are coloured dark green in the image. First, dihydroxyacetone phosphate (or glycerone phosphate) from glycolysis is used by the cytosolic enzyme glycerol-3-phosphate dehydrogenase [NAD(+)] to synthesize sn-glycerol 3-phosphate. Second, the mitochondrial outer membrane enzyme glycerol-3-phosphate acyltransferase esterifies an acyl-group to the sn-1 position of sn-glycerol 3-phosphate to form 1-acyl-sn-glycerol 3-phosphate (lysophosphatidic acid or LPA). Third, the enzyme 1-acyl-sn-glycerol-3-phosphate acyltransferase converts LPA into phosphatidic acid (PA or 1,2-diacyl-sn-glycerol 3-phosphate) by esterifying an acyl-group to the sn-2 position of the glycerol backbone. PA is then transferred to the inner mitochondrial membrane to continue cardiolipin synthesis. Fourth, magnesium-dependent phosphatidate cytidylyltransferase catalyzes the conversion of PA into CDP-diacylglycerol. Fifth, CDP-diacylglycerol--glycerol-3-phosphate 3-phosphatidyltransferase synthesizes phosphatidylglycerophosphate (PGP). Sixth, phosphatidylglycerophosphatase and protein-tyrosine phosphatase dephosphorylates PGP to form phosphatidylglycerol (PG). Last, cardiolipin synthase catalyzes the synthesis of cardiolipin by transferring a phosphatidyl group from a second CDP-diacylglycerol to PG. It requires a divalent metal cation cofactor.

Proteins:
Glycerol-3-phosphate dehydrogenase [NAD(+)], cytoplasmic (GPD1, P21695); 1-Acyl-sn-glycerol-3-phosphate acyltransferase epsilon (AGPAT5, Q9NUQ2); Phosphatidate cytidylyltransferase 2 (CDS2, O95674); CDP-diacylglycerol--glycerol-3-phosphate 3-phosphatidyltransferase, mitochondrial (PGS1, Q32NB8); Phosphatidylglycerophosphatase and protein-tyrosine phosphatase 1 (PTPMT1, Q8WUK0); Cardiolipin synthase (CRLS1, Q9UJA2); Glycerol-3-phosphate acyltransferase

Genes in the diagram:
GPAM

Metabolites:
CDP-DG(i-13:0/a-21:0); Coenzyme A; Cytidine monophosphate; Cytidine triphosphate; Decanoyl-CoA; Dihydroxyacetone phosphate; Glycerol 3-phosphate; Hydrogen Ion; Isotridecanoyl-CoA; LysoPA(10:0/0:0); NAD; NADH; PA(10:0/i-13:0); PG(16:0/16:0); Phosphate; Pyrophosphate; Water

Reactions among these elements:
1. Dihydroxyacetone phosphate + NADH => Glycerol 3-phosphate + NAD; catalysed by Glycerol-3-phosphate dehydrogenase [NAD(+)], cytoplasmic (GPD1)
2. Decanoyl-CoA + Glycerol 3-phosphate => Coenzyme A + LysoPA(10:0/0:0); catalysed by Glycerol-3-phosphate acyltransferase (GPAM), glycerol-3-phosphate acyltransferase
3. LysoPA(10:0/0:0) + Isotridecanoyl-CoA => Coenzyme A + PA(10:0/i-13:0); catalysed by 1-Acyl-sn-glycerol-3-phosphate acyltransferase epsilon

References:
PMID 16678169, PMID 21173190, PMID 22409430, PMID 18238778, PMID 16460752, PMID 24549054, PMID 7772607, PMID 14702039, PMID 17974005